Path2Models BMID000000142456: Aflatoxin biosynthesis
Organism: Pseudomonas stutzeri (strain DSM 4166 / CMT.9.A)
1 reaction and 4 genes.
The model assigns no subsystems; reactions are grouped by the KEGG pathway of their KEGG reaction, so a group may be only a fragment of its pathway. Arrows are two-way because the pipeline did not curate directions.

1. Acetyl-CoA:carbon-dioxide ligase (ADP-forming) (MNXR358_i), EC 6.4.1.2
   H(+) + malonyl-CoA(5-) + ADP + phosphate <=> acetyl-CoA(4-) + ATP + bicarbonate  (intracellular)
   Genes: PSTAA_1576 or PSTAA_1798 or PSTAA_3436 or PSTAA_3437